One subsystem of The Consensus Genome-Scale Metabolic Model of Yeast (hongzhonglu/digital_cell_course), a genome-scale metabolic model of Saccharomyces cerevisiae S288C: 24 reactions and 20 genes.

- 2-oxobutanoate + H+ -> carbon dioxide + propanal in the cytoplasm. pyruvate decarboxylase (aldedyde-forming) (EC 4.1.1.1), encoded by PDC6 [YGR087C] or PDC1 [YLR044C] or PDC5 [YLR134W]. added for FA ester pathways (PR #190)
- H+ + NADH + propanal -> NAD + propanol in the cytoplasm. aldehyde dehydrogenase (1-propanol, NAD) (EC 1.1.1.-, 1.1.1.1, 1.1.1.284), encoded by ADH5 [YBR145W] or SFA1 [YDL168W] or ADH1 [YOL086C]. added for FA ester pathways (PR #190)
- H+ + NADPH + propanal -> NADP(+) + propanol in the cytoplasm. aldehyde dehydrogenase (1-propanol, NADP) (EC 1.1.1.-, 1.1.1.2), encoded by ADH7 [YCR105W] or YPR1 [YDR368W] or ADH6 [YMR318C]. added for FA ester pathways (PR #190)
- H2O + NAD + propanal <-> H+ + NADH + propionate in the cytoplasm. aldehyde dehydrogenase (EC 1.2.1.5), encoded by ALD2 [YMR170C] or ALD3 [YMR169C] or ALD4 [YOR374W]. added for FA ester pathways (PR #190)
- H+ + NADH + propanal -> NAD + propanol in the mitochondrion. aldehyde dehydrogenase (1-propanol, NAD) (EC 1.1.1.1), encoded by ADH4 [YGL256W] or ADH3 [YMR083W]. added for FA ester pathways (PR #190)
- H+ + NADH + methional -> NAD + methionol in the cytoplasm. aldehyde dehydrogenase (methionol, NAD) (EC 1.1.1.-, 1.1.1.1, 1.1.1.284), encoded by ADH5 [YBR145W] or SFA1 [YDL168W] or ADH1 [YOL086C]. added for FA ester pathways (PR #190)
- H+ + NADH + methional -> NAD + methionol in the mitochondrion. aldehyde dehydrogenase (methionol, NAD) (EC 1.1.1.1), encoded by ADH4 [YGL256W] or ADH3 [YMR083W]. added for FA ester pathways (PR #190)
- H+ + NADPH + methional -> NADP(+) + methionol in the cytoplasm. aldehyde dehydrogenase (methionol, NADP) (EC 1.1.1.-, 1.1.1.2), encoded by ADH7 [YCR105W] or YPR1 [YDR368W] or ADH6 [YMR318C]. added for FA ester pathways (PR #190)
- 3-(4-hydroxyphenyl)pyruvate + H+ -> carbon dioxide + (4-hydroxyphenyl)acetaldehyde in the cytoplasm. pyruvate decarboxylase (hydroxy-phenyl) (EC 4.1.1.1), encoded by PDC6 [YGR087C] or PDC1 [YLR044C] or PDC5 [YLR134W]. added for FA ester pathways (PR #190)
- H+ + NADH + (4-hydroxyphenyl)acetaldehyde -> NAD + tyrosol in the cytoplasm. aldehyde dehydrogenase (tyrosol, NAD) (EC 1.1.1.-, 1.1.1.1, 1.1.1.284), encoded by ADH5 [YBR145W] or SFA1 [YDL168W] or ADH1 [YOL086C]. added for FA ester pathways (PR #190)
- H+ + NADPH + (4-hydroxyphenyl)acetaldehyde -> NADP(+) + tyrosol in the cytoplasm. aldehyde dehydrogenase (tyrosol, NADP) (EC 1.1.1.-, 1.1.1.2), encoded by ADH7 [YCR105W] or YPR1 [YDR368W] or ADH6 [YMR318C]. added for FA ester pathways (PR #190)
- H+ + NADH + (4-hydroxyphenyl)acetaldehyde -> NAD + tyrosol in the mitochondrion. aldehyde dehydrogenase (tyrosol, NAD) (EC 1.1.1.1), encoded by ADH4 [YGL256W] or ADH3 [YMR083W]. added for FA ester pathways (PR #190)
- ATP + coenzyme A + propionate <-> AMP + diphosphate + propionyl-CoA in the peroxisome. short-chain-fatty-acid-CoA ligase (propionate) (EC 6.2.1.3), encoded by FAA1 [YOR317W] or FAA2 [YER015W] or FAA3 [YIL009W] or FAA4 [YMR246W]. added for FA ester pathways (PR #190)
- (S)-lactate + ethanol + H+ <-> H2O + ethyl (2S)-lactate in the cytoplasm. ethyl-(2S)-lactate esterase, c (EC 3.1.-.-), encoded by IAH1 [YOR126C]. Volatile esters and polyphosphate curation (PR #337)
- (R)-lactate + ethanol + H+ <-> H2O + ethyl (2R)-lactate in the cytoplasm. ethyl-(2R)-lactate esterase, c (EC 3.1.-.-), encoded by IAH1 [YOR126C]. Volatile esters and polyphosphate curation (PR #337)
- 2 ethanol + 2 H+ + succinate <-> 2 H2O + diethyl succinate in the cytoplasm. diethyl-succinate esterase, c (EC 3.1.-.-), encoded by IAH1 [YOR126C]. Volatile esters and polyphosphate curation (PR #337)
- ethanol + H+ + succinate <-> H2O + monoethyl succinate in the cytoplasm. monoethyl-succinate esterase, c (EC 3.1.-.-), encoded by IAH1 [YOR126C]. Volatile esters and polyphosphate curation (PR #337)
- ethanol + H+ + Benzoate <-> H2O + ethyl benzoate in the cytoplasm. ethyl-benzoate esterase, c (EC 3.1.-.-), encoded by IAH1 [YOR126C]. Volatile esters and polyphosphate curation (PR #337)
- ethanol + H+ + pyruvate <-> H2O + ethyl pyruvate in the cytoplasm. ethyl-pyruvate esterase, c (EC 3.1.-.-), encoded by IAH1 [YOR126C]. Volatile esters and polyphosphate curation (PR #337)
- acetate + H+ + benzyl alcohol <-> H2O + benzyl acetate in the cytoplasm. benzyl-acetate esterase, c (EC 3.1.-.-), encoded by IAH1 [YOR126C]. Volatile esters and polyphosphate curation (PR #337)
- H2O + isobutyraldehyde + NAD <-> 2 H+ + NADH + isobutyrate in the cytoplasm. isobutyraldehyde dehydrogenase, c (EC 1.2.1.3), encoded by ALD4 [YOR374W] or ALD6 [YPL061W]. Volatile esters and polyphosphate curation (PR #337)
- ethanol + H+ + isobutyrate <-> H2O + ethyl isobutyrate in the cytoplasm. ethyl-isobutyrate esterase, c (EC 3.1.-.-), encoded by IAH1 [YOR126C]. Volatile esters and polyphosphate curation (PR #337)
- 2-methylbutanal + H2O + NAD <-> 2 H+ + NADH + 2-methylbutyrate in the cytoplasm. 2-methylbutanal dehydrogenase, c (EC 1.2.1.3), encoded by ALD4 [YOR374W] or ALD6 [YPL061W]. Volatile esters and polyphosphate curation (PR #337)
- ethanol + H+ + 2-methylbutyrate <-> H2O + ethyl 2-methylbutyrate in the cytoplasm. ethyl-2-methylbutyrate esterase, c (EC 3.1.-.-), encoded by IAH1 [YOR126C]. Volatile esters and polyphosphate curation (PR #337)

Subsystem: Fatty acid ester pathway